Cardiolipin Biosynthesis CL(14:0/16:0/14:0/22:5(7Z,10Z,13Z,16Z,19Z)) (PW201366)

Organism: Homo sapiens
Category: Metabolic

Reactions among these elements
1. Dihydroxyacetone phosphate + NADH => Glycerol 3-phosphate + NAD; catalysed by Glycerol-3-phosphate dehydrogenase [NAD(+)], cytoplasmic (GPD1)
2. CDP-DG(14:0/16:0) + Glycerol 3-phosphate => PGP(14:0/16:0) + Cytidine monophosphate; catalysed by CDP-diacylglycerol--glycerol-3-phosphate 3-phosphatidyltransferase, mitochondrial
3. Tetradecanoyl-CoA  + Glycerol 3-phosphate => Coenzyme A + LysoPA(14:0/0:0); catalysed by Glycerol-3-phosphate acyltransferase (GPAM), glycerol-3-phosphate acyltransferase

Proteins
Glycerol-3-phosphate dehydrogenase [NAD(+)], cytoplasmic (GPD1, P21695); 1-Acyl-sn-glycerol-3-phosphate acyltransferase epsilon (AGPAT5, Q9NUQ2); Phosphatidate cytidylyltransferase 2 (CDS2, O95674); CDP-diacylglycerol--glycerol-3-phosphate 3-phosphatidyltransferase, mitochondrial (PGS1, Q32NB8); Phosphatidylglycerophosphatase and protein-tyrosine phosphatase 1 (PTPMT1, Q8WUK0); Cardiolipin synthase (CRLS1, Q9UJA2); Glycerol-3-phosphate acyltransferase

Genes in the diagram
GPAM

Metabolites
CDP-DG(14:0/16:0); Coenzyme A; Cytidine monophosphate; Cytidine triphosphate; Dihydroxyacetone phosphate; Glycerol 3-phosphate; Hydrogen Ion; LysoPA(14:0/0:0); NAD; NADH; PA(14:0/16:0); PG(16:0/16:0); PGP(14:0/16:0); Phosphate; Pyrophosphate; Tetradecanoyl-CoA ; Water

Description
Cardiolipin (CL) is an important component of the inner mitochondrial membrane where it constitutes about 20% of the total lipid composition. It is essential for the optimal function of numerous enzymes that are involved in mitochondrial energy metabolism (Wikipedia). Cardiolipin biosynthesis occurs mainly in the mitochondria, but there also exists an alternative synthesis route for CDP-diacylglycerol that takes place in the endoplasmic reticulum. This second route may supplement this pathway. All membrane-localized enzymes are coloured dark green in the image. First, dihydroxyacetone phosphate (or glycerone phosphate) from glycolysis is used by the cytosolic enzyme glycerol-3-phosphate dehydrogenase [NAD(+)] to synthesize sn-glycerol 3-phosphate. Second, the mitochondrial outer membrane enzyme glycerol-3-phosphate acyltransferase esterifies an acyl-group to the sn-1 position of sn-glycerol 3-phosphate to form 1-acyl-sn-glycerol 3-phosphate (lysophosphatidic acid or LPA). Third, the enzyme 1-acyl-sn-glycerol-3-phosphate acyltransferase converts LPA into phosphatidic acid (PA or 1,2-diacyl-sn-glycerol 3-phosphate) by esterifying an acyl-group to the sn-2 position of the glycerol backbone. PA is then transferred to the inner mitochondrial membrane to continue cardiolipin synthesis. Fourth, magnesium-dependent phosphatidate cytidylyltransferase catalyzes the conversion of PA into CDP-diacylglycerol. Fifth, CDP-diacylglycerol--glycerol-3-phosphate 3-phosphatidyltransferase synthesizes phosphatidylglycerophosphate (PGP). Sixth, phosphatidylglycerophosphatase and protein-tyrosine phosphatase dephosphorylates PGP to form phosphatidylglycerol (PG). Last, cardiolipin synthase catalyzes the synthesis of cardiolipin by transferring a phosphatidyl group from a second CDP-diacylglycerol to PG. It requires a divalent metal cation cofactor.

References
PMID 16678169, PMID 21173190, PMID 22409430, PMID 18238778, PMID 16460752